Galactose metabolism in Anaerococcus vaginalis PH9
Subsystem of EMBL GEMs Anaerococcus vaginalis PH9, a genome-scale metabolic model of Anaerococcus vaginalis PH9. It holds 3 reactions.
The model file names no subsystems; reactions are grouped by the subsystem or pathway that their identifiers have in BiGG, VMH, KEGG or MetaCyc, so a group may be only a fragment of its pathway.

1. Galactose 1 phosphate uridylyltransferase (GALT), EC 2.7.7.64
   Alpha-D-Galactose 1-phosphate + H+ + UTP <=> Diphosphate + UDPgalactose  (cytosol)

2. Beta-glucuronidase (tryptophanyl) (GLCAASE3)
   H2O + Tryptophanyl-beta-D-glucuronide => D-Glucuronate + H+ + L-Tryptophan  (cytosol)

3. Glucuronosyltransferase (tryptophanyl) (GLCURT)
   L-Tryptophan + UDP-D-glucuronate <=> UDP + Tryptophanyl-beta-D-glucuronide  (cytosol)